Nucleotide interconversion in an organism or community that the file does not name
Subsystem of ST_LMG18311 (SizheQiu/DLTKcat), a genome-scale metabolic model of an organism or community that the file does not name. It holds 3 reactions and 2 genes.
The model file names no subsystems; reactions are grouped by the subsystem or pathway that their identifiers have in BiGG, VMH, KEGG or MetaCyc, so a group may be only a fragment of its pathway.

- Cytidine + ITP -> CMP + H+ + IDP in the cytosol. cytidine kinase ITP, encoded by stu1260.
- ATP(4-) + UMP -> ADP + UDP in the cytosol. uridylate kinase UMP, encoded by stu0438.
- ATP(4-) + dUMP -> ADP + dUDP in the cytosol. uridylate kinase dUMP, encoded by stu0438.

Genes: stu1260, stu0438